One subsystem of Path2Models BMID000000140455, a genome-scale metabolic model of Intrasporangium calvum (strain ATCC 23552 / DSM 43043 / JCM 3097 / NBRC 12989 / 7 KIP): 31 reactions and 53 genes.
The model assigns no subsystems; reactions are grouped by the KEGG pathway of their KEGG reaction, so a group may be only a fragment of its pathway. Arrows are two-way because the pipeline did not curate directions.

1. 5-phosphoribosylamine:diphosphate phospho-alpha-D-ribosyltransferase (glutamate-amidating), EC 2.4.2.14
   H2O + L-glutamine zwitterion + 5-phosphoribosyl diphosphate <=> diphosphate(3-) + 5-phosphonato-D-ribosylaminium(1-) + L-glutamate  (intracellular)
   Genes: Intca_3226 or MetaCyc_GH9U_3281_MONOMER

2. hydrogen-carbonate:L-glutamine amido-ligase (ADP-forming, carbamate-phosphorylating), EC 6.3.5.5
   H2O + 2 ATP + L-glutamine zwitterion + bicarbonate <=> 2 H(+) + carbamoyl phosphate(2-) + 2 ADP + L-glutamate + phosphate  (intracellular)
   Genes: Intca_1603 or Intca_1604 or MetaCyc_GH9U_141_MONOMER or MetaCyc_GH9U_1633_MONOMER or MetaCyc_GH9U_1632_MONOMER

3. carbamoyl-phosphate:L-aspartate carbamoyltransferase, EC 2.1.3.2
   H(+) + N-carbamoyl-L-aspartate(2-) + phosphate <=> carbamoyl phosphate(2-) + L-aspartate(1-)  (intracellular)
   Genes: Intca_1601 or MetaCyc_GH9U_1630_MONOMER

4. IMP:L-aspartate ligase (GDP-forming), EC 6.3.4.4
   H(+) + IMP(2-) + L-aspartate(1-) + GTP <=> 2 H(+) + GDP(2-) + N(6)-(1,2-dicarboxylatoethyl)-AMP(4-) + phosphate  (intracellular)
   Genes: Intca_3247 or MetaCyc_GH9U_3302_MONOMER

5. N6-(1,2-dicarboxyethyl)AMP AMP-lyase (fumarate-forming), EC 4.3.2.2
   AMP + fumarate(2-) <=> N(6)-(1,2-dicarboxylatoethyl)-AMP(4-)  (intracellular)
   Genes: Intca_0210 or MetaCyc_GH9U_214_MONOMER

6. L-aspartate:L-glutamine amido-ligase (AMP-forming), EC 6.3.5.4
   H2O + ATP + L-glutamine zwitterion + L-aspartate(1-) <=> H(+) + diphosphate(3-) + AMP + L-asparagine zwitterion + L-glutamate  (intracellular)
   Genes: Intca_1036 or Intca_1644 or Intca_1645 or MetaCyc_GH9U_1053_MONOMER

7. L-aspartate:ammonia ligase (AMP-forming), EC 6.3.1.1, 6.3.5.4
   H(+) + diphosphate(3-) + AMP + L-asparagine zwitterion <=> NH4(+) + ATP + L-aspartate(1-)  (intracellular)
   Genes: Intca_1036 or MetaCyc_GH9U_1053_MONOMER

8. L-Aspartic acid:oxygen oxidoreductase (deaminating), EC 1.4.3.15, 1.4.3.16, 1.4.3.2
   H2O + dioxygen + L-aspartate(1-) <=> NH4(+) + hydrogen peroxide + oxaloacetate  (intracellular)
   Genes: Intca_0614

9. L-Alanine:NAD+ oxidoreductase (deaminating), EC 1.4.1.1
   H2O + L-alanine zwitterion + NAD(+) <=> H(+) + NADH(2-) + NH4(+) + pyruvate  (intracellular)
   Genes: Intca_1842 or Intca_3322 or MetaCyc_GH9U_2630_MONOMER or MetaCyc_GH9U_1874_MONOMER

10. Succinate-semialdehyde:NAD+ oxidoreductase, EC 1.2.1.16, 1.2.1.24
   2 H(+) + NADH(2-) + succinate(2-) <=> 4-oxobutanoate + H2O + NAD(+)  (intracellular)
   Genes: Intca_2248

11. L-glutamate:NAD+ oxidoreductase (transaminating), EC 1.4.1.14
   H(+) + NADH(2-) + 2-oxoglutarate + L-glutamine zwitterion <=> NAD(+) + 2 L-glutamate  (intracellular)
   Genes: Intca_1644 or Intca_1645 or Intca_2483 or Intca_2733 or Intca_1036 or MetaCyc_GH9U_1674_MONOMER

12. L-Alanine:2-oxoglutarate aminotransferase, EC 2.6.1.2
   pyruvate + L-glutamate <=> 2-oxoglutarate + L-alanine zwitterion  (intracellular)
   Genes: Intca_3322 or Intca_1842

13. L-Glutamate:NADP+ oxidoreductase (transaminating), EC 1.4.1.13
   H(+) + 2-oxoglutarate + L-glutamine zwitterion + NADPH <=> NADP(+) + 2 L-glutamate  (intracellular)
   Genes: Intca_1644 or Intca_1645 or Intca_2483 or Intca_2733 or Intca_1036

14. L-glutamate:NAD+ oxidoreductase (deaminating), EC 1.4.1.2, 1.4.1.3, 1.4.1.4
   H2O + NAD(+) + L-glutamate <=> H(+) + NADH(2-) + NH4(+) + 2-oxoglutarate  (intracellular)
   Genes: Intca_2483 or Intca_2733 or Intca_1644 or Intca_1645 or MetaCyc_GH9U_2527_MONOMER

15. L-Glutamate:NADP+ oxidoreductase (deaminating), EC 1.4.1.13, 1.4.1.2, 1.4.1.3, 1.4.1.4
   H2O + NADP(+) + L-glutamate <=> H(+) + NH4(+) + 2-oxoglutarate + NADPH  (intracellular)
   Genes: Intca_2733 or Intca_1644 or Intca_1645 or Intca_2483 or MetaCyc_GH9U_2778_MONOMER

16. 4-aminobutanoate:2-oxoglutarate aminotransferase, EC 2.6.1.19
   4-oxobutanoate + L-glutamate <=> 4-aminobutanoate + 2-oxoglutarate  (intracellular)
   Genes: Intca_2870 or MetaCyc_GH9U_2920_MONOMER

17. 4-aminobutyrate transaminase (pyruvate dependent), EC 2.6.1.-, 2.6.1.96
   4-oxobutanoate + L-alanine zwitterion <=> 4-aminobutanoate + pyruvate  (intracellular)
   Genes: Intca_2870

18. L-Alanine:glyoxylate aminotransferase, EC 2.6.1.44
   pyruvate + glycine <=> L-alanine zwitterion + glyoxylate  (intracellular)
   Genes: Intca_1842 or Intca_3322

19. L-alanine:oxaloacetate aminotransferase, EC 2.6.1.12
   pyruvate + L-aspartate(1-) <=> L-alanine zwitterion + oxaloacetate  (intracellular)
   Genes: Intca_1842 or Intca_3322

20. L-Aspartate:2-oxoglutarate aminotransferase, EC 2.6.1.1
   oxaloacetate + L-glutamate <=> 2-oxoglutarate + L-aspartate(1-)  (intracellular)
   Genes: Intca_3322

21. L-Citrulline:L-aspartate ligase (AMP-forming), EC 6.3.4.5
   H(+) + diphosphate(3-) + AMP + (N(omega)-L-arginino)succinate(1-) <=> L-citrulline zwitterion + ATP + L-aspartate(1-)  (intracellular)
   Genes: Intca_2060 or MetaCyc_GH9U_2099_MONOMER

22. L-Asparagine amidohydrolase, EC 3.5.1.1, 3.5.1.38, 3.5.5.4
   NH4(+) + L-aspartate(1-) <=> L-asparagine zwitterion + H2O  (intracellular)
   Genes: Intca_1036 or MetaCyc_GH9U_2990_MONOMER

23. N-Acetyl-L-aspartate amidohydrolase, EC 3.5.1.15
   H2O + N-acetyl-L-aspartate(2-) <=> acetate + L-aspartate(1-)  (intracellular)
   Genes: MetaCyc_GH9U_3632_MONOMER

24. L-Glutamate:ammonia ligase (ADP-forming), EC 6.3.1.2
   H(+) + L-glutamine zwitterion + ADP + phosphate <=> NH4(+) + ATP + L-glutamate  (intracellular)
   Genes: Intca_2028 or Intca_2032 or Intca_2351 or MetaCyc_GH9U_2065_MONOMER or MetaCyc_GH9U_2069_MONOMER or MetaCyc_GH9U_2394_MONOMER

25. (S)-1-pyrroline-5-carboxylate:NAD+ oxidoreductase, EC 1.5.1.-, 1.5.1.12
   2 H2O + (S)-1-pyrroline-5-carboxylate + NAD(+) <=> H(+) + NADH(2-) + L-glutamate  (intracellular)
   Genes: Intca_1156 or Intca_2486

26. (S)-1-pyrroline-5-carboxylate:NADP+ oxidoreductase, EC 1.5.1.12
   2 H2O + (S)-1-pyrroline-5-carboxylate + NADP(+) <=> H(+) + NADPH + L-glutamate  (intracellular)
   Genes: Intca_1156 or Intca_2486 or MetaCyc_GH9U_1173_MONOMER or MetaCyc_GH9U_2530_MONOMER

27. L-glutamine:D-fructose-6-phosphate isomerase (deaminating), EC 2.6.1.16
   L-glutamine zwitterion + beta-D-fructofuranose 6-phosphate(2-) <=> 2-ammonio-2-deoxy-D-glucopyranose 6-phosphate(1-) + L-glutamate  (intracellular)
   Genes: Intca_0944 or Intca_1001 or MetaCyc_GH9U_961_MONOMER or MetaCyc_GH9U_1018_MONOMER

28. L-Glutamine amidohydrolase, EC 1.4.1.13, 1.4.7.1, 3.5.1.2, 3.5.1.38, 4.3.3.6, 6.3.5.4, 6.3.5.5
   H2O + L-glutamine zwitterion <=> NH4(+) + L-glutamate  (intracellular)
   Genes: Intca_2028 or Intca_2032 or Intca_2351 or MetaCyc_GH9U_141_MONOMER or MetaCyc_GH9U_1053_MONOMER or MetaCyc_GH9U_1633_MONOMER or MetaCyc_GH9U_1632_MONOMER or MetaCyc_GH9U_1673_MONOMER

29. Carbon-dioxide:ammonia ligase (ADP-forming,carbamate-phosphorylating), EC 6.3.4.16
   3 H(+) + carbamoyl phosphate(2-) + 2 ADP + phosphate <=> CO(2) + NH4(+) + H2O + 2 ATP  (intracellular)
   Genes: Intca_1069 or MetaCyc_GH9U_1633_MONOMER

30. Succinate-semialdehyde:NADP+ oxidoreductase, EC 1.2.1.16, 1.2.1.79
   2 H(+) + succinate(2-) + NADPH <=> 4-oxobutanoate + H2O + NADP(+)  (intracellular)
   Genes: Intca_2248 or MetaCyc_GH9U_2289_MONOMER

31. 2-(Nomega-L-arginino)succinate arginine-lyase (fumarate-forming), EC 4.3.2.1
   L-argininium(1+) + fumarate(2-) <=> (N(omega)-L-arginino)succinate(1-)  (intracellular)
   Genes: Intca_1559 or MetaCyc_GH9U_1585_MONOMER

Genes: Intca_3226, MetaCyc_GH9U_3281_MONOMER, Intca_0210, MetaCyc_GH9U_214_MONOMER, Intca_3247, MetaCyc_GH9U_3302_MONOMER, Intca_1603, Intca_1604, MetaCyc_GH9U_141_MONOMER, MetaCyc_GH9U_1633_MONOMER, MetaCyc_GH9U_1632_MONOMER, Intca_1601, MetaCyc_GH9U_1630_MONOMER, Intca_1036, Intca_1644, Intca_1645, MetaCyc_GH9U_1053_MONOMER, Intca_0614, Intca_2060, MetaCyc_GH9U_2099_MONOMER, Intca_1559, MetaCyc_GH9U_1585_MONOMER, Intca_3322, Intca_1842, MetaCyc_GH9U_2630_MONOMER, MetaCyc_GH9U_1874_MONOMER, Intca_2248, MetaCyc_GH9U_2289_MONOMER, Intca_2483, Intca_2733, MetaCyc_GH9U_1674_MONOMER, MetaCyc_GH9U_2527_MONOMER, MetaCyc_GH9U_2778_MONOMER, Intca_2870, MetaCyc_GH9U_2920_MONOMER, Intca_2028, Intca_2032, Intca_2351, MetaCyc_GH9U_2065_MONOMER, MetaCyc_GH9U_2069_MONOMER, MetaCyc_GH9U_2394_MONOMER, Intca_1156, Intca_2486, MetaCyc_GH9U_1173_MONOMER, MetaCyc_GH9U_2530_MONOMER, Intca_0944, Intca_1001, MetaCyc_GH9U_961_MONOMER, MetaCyc_GH9U_1018_MONOMER, MetaCyc_GH9U_1673_MONOMER, MetaCyc_GH9U_2990_MONOMER, Intca_1069, MetaCyc_GH9U_3632_MONOMER

Subsystem: Alanine, aspartate and glutamate metabolism